One subsystem of AGORA2 Escherichia coli MA6, a genome-scale metabolic model of Escherichia coli MA6, version 2.01: 4 reactions and 2 genes.

reaction | equation | compartment | EC | gene rule | PMID
Coniferyl aldehyde:NADP oxidoreductase | Coniferaldehyde + Water + Nicotinamide adenine dinucleotide phosphate <-> Ferulate + 2 proton + Nicotinamide adenine dinucleotide phosphate - reduced | cytosol | - | BE28_RS15775 or WP_001299679.1 | -
Coniferyl aldehyde:NAD oxidoreductase | Coniferaldehyde + Water + Nicotinamide adenine dinucleotide <-> Ferulate + 2 proton + Nicotinamide adenine dinucleotide - reduced | cytosol | - | WP_001299679.1 or BE28_RS15775 | -
sinapoyl aldehyde:NADP oxidoreductase | Water + Nicotinamide adenine dinucleotide phosphate + Sinapaldehyde <-> 2 proton + Nicotinamide adenine dinucleotide phosphate - reduced + Sinapate | cytosol | - | WP_001299679.1 or BE28_RS15775 | -
sinapoyl aldehyde:NAD oxidoreductase | Water + Nicotinamide adenine dinucleotide + Sinapaldehyde <-> 2 proton + Nicotinamide adenine dinucleotide - reduced + Sinapate | cytosol | - | BE28_RS15775 or WP_001299679.1 | -

Subsystem: Phenylpropanoid biosynthesis